Biosynthesis of vancomycin group antibiotics in Bordetella pertussis (strain CS)
Subsystem of Path2Models BMID000000141480, a genome-scale metabolic model of Bordetella pertussis (strain CS). It holds 1 reaction and 1 gene.
The model assigns no subsystems; reactions are grouped by the KEGG pathway of their KEGG reaction, so a group may be only a fragment of its pathway. Arrows are two-way because the pipeline did not curate directions.

1. dTDPglucose 4,6-hydro-lyase (MNXR5009_i), EC 4.2.1.46
   H2O + dTDP-4-dehydro-6-deoxy-alpha-D-glucose <=> dTDP-alpha-D-glucose  (intracellular)
   Genes: BPTD_0107
   KEGG R06513